One subsystem of AGORA2 Streptococcus agalactiae GB00653, a genome-scale metabolic model of Streptococcus agalactiae GB00653, version 2.01: 22 reactions and 20 genes.

- 2 ATP + L-glutamine + H2O + Bicarbonate -> 2 ADP + Carbamoyl phosphate + L-glutamate + 2 H+ + phosphate in the cytosol. Carbamoyl-Phosphate Synthase (Glutamine-Hydrolysing) (EC 6.3.5.5), encoded by 1154927.3.1221_4.peg or 1154927.3.1222_1.peg or 1154927.3.2115_4.peg or 1154927.3.2116_1.peg.
- L-aspartate + Carbamoyl phosphate -> N-Carbamoyl-L-aspartate + H+ + phosphate in the cytosol. aspartate carbamoyltransferase (EC 2.1.3.2), encoded by 1154927.3.2114_5.peg.
- (S)-dihydroorotate + H2O <-> N-Carbamoyl-L-aspartate + H+ in the cytosol. Dihydroorotase (EC 3.5.2.3), encoded by 1154927.3.2113_6.peg or 1154927.3.372_6.peg.
- ATP + L-glutamine + H2O + UTP -> ADP + CTP + L-glutamate + 2 H+ + phosphate in the cytosol. CTP Synthase (Glutamine) (EC 6.3.4.2), encoded by 1154927.3.125_19.peg.
- (S)-dihydroorotate + Fumarate -> Orotate + Succinate in the cytosol. Fumarate dependent DHORD (EC 1.3.98.1), encoded by 1154927.3.1350_9.peg.
- Orotate + 5-Phospho-alpha-D-ribose 1-diphosphate -> Orotidine 5-phosphate + Diphosphate in the cytosol. Orotidine-5-phosphate pyrophosphate phosphoribosyltransferase (EC 2.4.2.10), encoded by 1154927.3.2112_13.peg.
- H+ + Orotidine 5-phosphate -> CO2 + UMP in the cytosol. Orotidine-5-Phosphate Decarboxylase (EC 4.1.1.23), encoded by 1154927.3.2111_14.peg.
- ATP + Uridine -> ADP + H+ + UMP in the cytosol. Uridine Kinase (ATP:Uridine) (EC 2.7.1.213, 2.7.1.48), encoded by SAG0336_RS118230 or udk [WP_001227823.1].
- Cytidine + dCTP -> CMP + dCDP + H+ in the cytosol. cytidine kinase (dCTP:Cytidine) (EC 2.7.1.48), encoded by SAG0336_RS118230.
- Cytidine + dUTP -> CMP + dUDP + H+ in the cytosol. cytidine kinase (dUTP:Cytidine) (EC 2.7.1.48), encoded by SAG0336_RS118230.
- Cytidine + dATP -> CMP + dADP + H+ in the cytosol. cytidine kinase (dATP:Cytidine) (EC 2.7.1.48), encoded by SAG0336_RS118230.
- Cytidine + dGTP -> CMP + dGDP + H+ in the cytosol. cytidine kinase (dGTP:Cytidine) (EC 2.7.1.48), encoded by SAG0336_RS118230.
- Cytidine + dTTP -> CMP + dTDP + H+ in the cytosol. cytidine kinase (dTTP:Cytidine) (EC 2.7.1.48), encoded by SAG0336_RS118230.
- GTP + Uridine -> GDP + H+ + UMP in the cytosol. uridine kinase (GTP:Uridine) (EC 2.7.1.48), encoded by SAG0336_RS118230 or udk [WP_001227823.1].
- ITP(3-) + Uridine -> H+ + IDP(3-) + UMP in the cytosol. uridine kinase (ITP:Uridine) (EC 2.7.1.48), encoded by SAG0336_RS118230 or udk [WP_001227823.1].
- Uridine + UTP -> H+ + UDP + UMP in the cytosol. uridine kinase (UTP:Uridine) (EC 2.7.1.48), encoded by SAG0336_RS118230.
- dCTP + Uridine -> dCDP + H+ + UMP in the cytosol. uridine kinase (dCTP:Uridine) (EC 2.7.1.48), encoded by SAG0336_RS118230.
- dUTP + Uridine -> dUDP + H+ + UMP in the cytosol. uridine kinase (dUTP:Uridine) (EC 2.7.1.48), encoded by SAG0336_RS118230.
- dATP + Uridine -> dADP + H+ + UMP in the cytosol. uridine kinase (dATP:Uridine) (EC 2.7.1.48), encoded by SAG0336_RS118230.
- dGTP + Uridine -> dGDP + H+ + UMP in the cytosol. uridine kinase (dGTP:Uridine) (EC 2.7.1.48), encoded by SAG0336_RS118230.
- dTTP + Uridine -> dTDP + H+ + UMP in the cytosol. uridine kinase (dTTP:Uridine) (EC 2.7.1.48), encoded by SAG0336_RS118230.
- alpha-D-Ribose 5-phosphate + uracil <-> H2O + Pseudouridine 5-phosphate in the cytosol. yUMP synthetase (EC 4.2.1.70), encoded by (SAG0336_RS111745 and SAG0336_RS121525) or unknown genes and SAG0336_RS116285 and (SAG0336_RS113650 or SAG0336_RS118345) and (SAG0336_RS120795 or WP_001222207.1) and unknown gene).

Genes: 1154927.3.2114_5.peg, 1154927.3.1221_4.peg, 1154927.3.1222_1.peg, 1154927.3.2115_4.peg, 1154927.3.2116_1.peg, 1154927.3.125_19.peg, 1154927.3.1350_9.peg, 1154927.3.2113_6.peg, 1154927.3.372_6.peg, 1154927.3.2111_14.peg, 1154927.3.2112_13.peg, SAG0336_RS118230, udk, SAG0336_RS111745, SAG0336_RS121525, SAG0336_RS116285, SAG0336_RS113650, SAG0336_RS118345, SAG0336_RS120795, WP_001222207.1

Subsystem: Pyrimidine synthesis